One subsystem of AGORA2 Bacteroides vulgatus mpk, a genome-scale metabolic model of Bacteroides vulgatus mpk, version 2.01: 30 reactions and 10 genes.

- D-Arabinose 5-phosphate + Water + Phosphoenolpyruvate <-> 3-Deoxy-D-manno-octulosonate 8-phosphate + hydrogenphosphate in the cytosol. 3-deoxy-D-manno-octulosonic-acid 8-phosphate synthease, reversible (EC 2.5.1.55), encoded by Bacteroides_vulgatus_mpk__.RAST.CDS.3762.
- Water + 3-Deoxy-D-manno-octulosonate 8-phosphate -> 3-Deoxy-D-manno-2-octulosonate + hydrogenphosphate in the cytosol. 3-deoxy-manno-octulosonate-8-phosphatase (EC 3.1.3.45), encoded by Bacteroides_vulgatus_mpk__.RAST.CDS.2561.
- CTP + 3-Deoxy-D-manno-2-octulosonate -> CMP-3-deoxy-D-manno-octulosonate + Diphosphate in the cytosol. 3-deoxy-manno-octulosonate cytidylyltransferase (EC 2.7.7.38), encoded by Bacteroides_vulgatus_mpk__.RAST.CDS.3564.
- CMP-3-deoxy-D-manno-octulosonate + KDO-lipid IV(A) <-> CMP + proton + KDO(2)-lipid IV(A) in the cytosol. 3-deoxy-D-manno-octulosonic acid transferase (EC 2.4.99.13), no gene assigned.
- Dodecanoyl-ACP (n-C12:0ACP) + KDO(2)-lipid IV(A) -> acyl carrier protein + KDO(2)-lipid IV(A) with laurate in the cytosol. Endotoxin Synthesis (lauroyl transferase) (EC 2.3.1.-), encoded by Bacteroides_vulgatus_mpk__.RAST.CDS.908 or Bacteroides_vulgatus_mpk__.RAST.CDS.907.
- KDO(2)-lipid IV(A) with laurate + Myristoyl-ACP (n-C14:0ACP) -> acyl carrier protein + KDO(2)-lipid (A) in the cytosol. Endotoxin Synthesis (myristoyl transferase) (EC 2.3.1.-), no gene assigned.
- ADP-L-glycero-D-manno-heptose + KDO(2)-lipid (A) -> ADP + proton + heptosyl-kdo2-lipidA in the cytosol. heptosyltransferase I (LPS core synthesis) (EC 2.4.1.-), no gene assigned.
- ADP-L-glycero-D-manno-heptose + heptosyl-kdo2-lipidA -> ADP + proton + heptosyl-heptosyl-kdo2-lipidA in the cytosol. heptosyltransferase II (LPS core synthesis) (EC 2.4.1.-), no gene assigned.
- ATP + heptosyl-heptosyl-kdo2-lipidA -> ADP + proton + phospho-heptosyl-heptosyl-kdo2-lipidA in the cytosol. LPS heptose kinase I (LPS core synthesis) (EC 2.7.1.166), no gene assigned.
- ADP-L-glycero-D-manno-heptose + phospho-heptosyl-heptosyl-kdo2-lipidA -> ADP + proton + heptosyl-phospho-heptosyl-heptosyl-kdo2-lipidA in the cytosol. heptosyltransferase III (LPS core synthesis) (EC 2.4.1.-), no gene assigned.
- ATP + heptosyl-phospho-heptosyl-heptosyl-kdo2-lipidA -> ADP + proton + phospho-heptosyl-phospho-heptosyl-heptosyl-kdo2-lipidA in the cytosol. LPS heptose kinase II (LPS core synthesis) (EC 2.7.1.167), no gene assigned.
- CMP-3-deoxy-D-manno-octulosonate + phospho-heptosyl-phospho-heptosyl-heptosyl-kdo2-lipidA -> CMP + proton + kdo-phospho-heptosyl-phospho-heptosyl-heptosyl-kdo2-lipidA in the cytosol. 3-deoxy-D-manno-octulosonic acid transferase III (LPS core biosynthesis) (EC 2.4.99.12), no gene assigned.
- dTDP-L-rhamnose + kdo-phospho-heptosyl-phospho-heptosyl-heptosyl-kdo2-lipidA -> dTDP + proton + inner core oligosaccharide lipid A (E coli) in the cytosol. rhamnosyltransferase I (LPS core biosynthesis) (EC 2.4.1.-), no gene assigned.
- inner core oligosaccharide lipid A (E coli) + UDPglucose -> glucosyl-inner core oligosaccharide lipid A + proton + UDP in the cytosol. glucosyltransferase I (LPS core synthesis) (EC 2.4.1.-), no gene assigned.
- glucosyl-inner core oligosaccharide lipid A + UDPglucose -> galactosyl-glucosyl-inner core oligosaccharide lipid A + proton + UDP in the cytosol. galactosyltransferase I (LPS core synthesis) (EC 2.4.1.-), no gene assigned.
- galactosyl-glucosyl-inner core oligosaccharide lipid A + UDPglucose -> glucosyl-galactosyl-glucosyl-inner core oligosaccharide lipid A + proton + UDP in the cytosol. glucosyltransferase II (LPS core synthesis) (EC 2.4.1.-), no gene assigned.
- glucosyl-galactosyl-glucosyl-inner core oligosaccharide lipid A + UDPglucose -> glucosyl-glucosyl-galactosyl-glucosyl-inner core oligosaccharide lipid A + proton + UDP in the cytosol. glucosyltransferase III (LPS core synthesis) (EC 2.4.1.-), no gene assigned.
- ADP-L-glycero-D-manno-heptose + glucosyl-glucosyl-galactosyl-glucosyl-inner core oligosaccharide lipid A -> ADP + core oligosaccharide lipid A + proton in the cytosol. heptosyltransferase IV (LPS core synthesis) (EC 2.4.1.56), no gene assigned.
- CMP-3-deoxy-D-manno-octulosonate + 2,3,23-Tetrakis(beta-hydroxymyristoyl)-D-glucosaminyl-1,6-beta-D-glucosamine 1,4-bisphosphate -> CMP + proton + KDO-lipid IV(A) in the cytosol. 3-deoxy-D-manno-octulosonic acid transferase (EC 2.4.99.12), no gene assigned.
- Sedoheptulose 7-phosphate <-> D-Glycero-D-manno-heptose 7-phosphate in the cytosol. sedoheptulose 7-phosphate isomerase (reversible) (EC 5.3.1.-), no gene assigned.
- ATP + D-Glycero-D-manno-heptose 7-phosphate -> ADP + D-Glycero-D-manno-heptose 1,7-bisphosphate + proton in the cytosol. D-glycero-D-manno-heptose 7-phosphate kinase (EC 2.7.1.167, 2.7.7.70), no gene assigned.
- D-Glycero-D-manno-heptose 1,7-bisphosphate + Water -> D-Glycero-D-manno-heptose 1-phosphate + hydrogenphosphate in the cytosol. D-glycero-D-manno-heptose 1,7-bisphosphate phosphatase (EC 3.1.3.82, 3.1.3.83), no gene assigned.
- ATP + D-Glycero-D-manno-heptose 1-phosphate + proton -> ADP-D-glycero-D-manno-heptose + Diphosphate in the cytosol. D-glycero-D-manno-hepose 1-phosphate adenyltransferase (EC 2.7.1.167, 2.7.7.70), no gene assigned.
- ADP-D-glycero-D-manno-heptose -> ADP-L-glycero-D-manno-heptose in the cytosol. ADP-D-glycero-D-manno-heptose epimerase (EC 5.1.3.20), no gene assigned.
- dTDP-4-dehydro-6-deoxy-L-mannose(2-) + proton + Nicotinamide adenine dinucleotide phosphate - reduced <-> dTDP-L-rhamnose + Nicotinamide adenine dinucleotide phosphate in the cytosol. dTDP-4-dehydrorhamnose reductase, reversible (EC 1.1.1.133), encoded by Bacteroides_vulgatus_mpk__.RAST.CDS.4548.
- Water + UDP-3-O-(3-hydroxytetradecanoyl)-N-acetylglucosamine -> Acetate + UDP-3-O-(3-hydroxytetradecanoyl)-D-glucosamine in the cytosol. UDP-3-O-acetylglucosamine deacetylase (EC 3.5.1.108), no gene assigned.
- (R)-3-Hydroxytetradecanoyl-[acyl-carrier protein] + UDP-3-O-(3-hydroxytetradecanoyl)-D-glucosamine -> acyl carrier protein + proton + UDP-2,3-bis(3-hydroxytetradecanoyl)glucosamine in the cytosol. UDP-3-O-(3-hydroxymyristoyl)glucosamine acyltransferase (EC 2.3.1.191), encoded by Bacteroides_vulgatus_mpk__.RAST.CDS.4590.
- 2,3-Bis(3-hydroxytetradecanoyl)-beta-D-glucosaminyl 1-phosphate + UDP-2,3-bis(3-hydroxytetradecanoyl)glucosamine -> proton + Lipid A Disaccharide + UDP in the cytosol. Lipid A disaccaride synthase (EC 2.4.1.182), encoded by Bacteroides_vulgatus_mpk__.RAST.CDS.1363.
- ATP + Lipid A Disaccharide -> ADP + proton + 2,3,23-Tetrakis(beta-hydroxymyristoyl)-D-glucosaminyl-1,6-beta-D-glucosamine 1,4-bisphosphate in the cytosol. Tetraacyldisaccharide 4kinase (EC 2.7.1.130), encoded by Bacteroides_vulgatus_mpk__.RAST.CDS.525.
- Water + UDP-2,3-bis(3-hydroxytetradecanoyl)glucosamine -> 2 proton + 2,3-Bis(3-hydroxytetradecanoyl)-beta-D-glucosaminyl 1-phosphate + UMP in the cytosol. UDP-sugar hydrolase (EC 3.6.1.45), encoded by Bacteroides_vulgatus_mpk__.RAST.CDS.5111.

Genes: Bacteroides_vulgatus_mpk__.RAST.CDS.908, Bacteroides_vulgatus_mpk__.RAST.CDS.907, Bacteroides_vulgatus_mpk__.RAST.CDS.3564, Bacteroides_vulgatus_mpk__.RAST.CDS.2561, Bacteroides_vulgatus_mpk__.RAST.CDS.3762, Bacteroides_vulgatus_mpk__.RAST.CDS.1363, Bacteroides_vulgatus_mpk__.RAST.CDS.4548, Bacteroides_vulgatus_mpk__.RAST.CDS.525, Bacteroides_vulgatus_mpk__.RAST.CDS.4590, Bacteroides_vulgatus_mpk__.RAST.CDS.5111

Subsystem: Lipopolysaccharide biosynthesis